AGORA 1.03 Eubacterium rectale ATCC 33656: Methionine and cysteine metabolism
Organism: Eubacterium rectale ATCC 33656
12 reactions and 19 genes.

1. S-adenosylhomocysteine nucleosidase reversible, EC 3.2.2.9
   S-Adenosyl-L-homocysteine + Water ⇌ Adenine + S-Ribosyl-L-homocysteine  (cytosol)
   Genes: 515619.16.peg.2371 and 515619.16.peg.2371

2. S-ribosylhomocysteine cleavage enzyme, EC 4.4.1.21
   S-Ribosyl-L-homocysteine → 4,5-dihydroxy-2,3-pentanedione + L-homocysteine  (cytosol)
   Genes: 515619.16.peg.2372

3. O-Acetyl-L-homoserine acetate-lyase
   O-Acetyl-L-homoserine + Reduced thioredoxin + thiosulfate(2-) ⇌ acetate + proton + L-homocysteine + Sulfite + Oxidized thioredoxin  (cytosol)
   Genes: 657318.4.peg.1758 or 657318.4.peg.1771 or 657318.4.peg.759

4. cysteine synthase (Thiosulfate)
   O-Acetyl-L-serine + Reduced thioredoxin + thiosulfate(2-) ⇌ acetate + L-cysteine + proton + Sulfite + Oxidized thioredoxin  (cytosol)
   Genes: 657318.4.peg.2499 or 657318.4.peg.3021

5. Methionine Synthase, EC 2.1.1.13
   5-Methyltetrahydrofolate + L-homocysteine → proton + L-methionine + 5,6,7,8-Tetrahydrofolate  (cytosol)
   Genes: 657318.4.peg.761

6. Methionine Adenosyltransferase, EC 2.5.1.6
   ATP + Water + L-methionine → S-Adenosyl-L-methionine + hydrogenphosphate + Diphosphate  (cytosol)
   Genes: 515619.16.peg.420

7. 5 methyltetrahydropteroyltriglutamate homocysteine S methyltransferase
   5 Methyltetrahydropteroyltri L glutamate + L-homocysteine → L-methionine + Tetrahydropteroyltri L glutamate  (cytosol)
   Genes: 657318.4.peg.1473

8. O-acetylhomoserine (thiol)-lyase, EC 2.5.1.49
   O-Acetyl-L-homoserine + Hydrogen sulfide → acetate + proton + L-homocysteine  (cytosol)
   Genes: 657318.4.peg.1758 or 657318.4.peg.1771 or 657318.4.peg.759

9. homoserine O-succinyltransferase, EC 2.3.1.46
   L-homoserine + Succinyl-CoA → Coenzyme A + O-Succinyl-L-homoserine  (cytosol)
   Genes: 515619.16.peg.2027

10. O-succinylhomoserine lyase (H2S), irreversible, EC 2.5.1.-, 2.5.1.48
   Hydrogen sulfide + O-Succinyl-L-homoserine → proton + L-homocysteine + Succinate  (cytosol)
   Genes: 515619.16.peg.804 or 515619.16.peg.816 or 515619.16.peg.1301

11. Serine acetyltransferase (EC 2.3.1.30)
   Acetyl-CoA + L-serine → O-Acetyl-L-serine + Coenzyme A  (cytosol)
   Genes: 657318.4.peg.1683 or 657318.4.peg.1692 or 657318.4.peg.1714 or 657318.4.peg.182 or 657318.4.peg.2360

12. cysteine synthase, EC 2.5.1.47, 2.5.1.65
   O-Acetyl-L-serine + Hydrogen sulfide → acetate + L-cysteine + proton  (cytosol)
   Genes: 657318.4.peg.2499 or 657318.4.peg.3021

Genes: 515619.16.peg.2371, 657318.4.peg.1758, 657318.4.peg.1771, 657318.4.peg.759, 657318.4.peg.2499, 657318.4.peg.3021, 515619.16.peg.2027, 515619.16.peg.420, 657318.4.peg.761, 657318.4.peg.1473, 515619.16.peg.2372, 657318.4.peg.1683, 657318.4.peg.1692, 657318.4.peg.1714, 657318.4.peg.182, 657318.4.peg.2360, 515619.16.peg.804, 515619.16.peg.816, 515619.16.peg.1301